# Cardiolipin Biosynthesis CL(20:5(5Z,8Z,11Z,14Z,17Z)/20:5(5Z,8Z,11Z,14Z,17Z)/18:4(6Z,9Z,12Z,15Z)/22:6(4Z,7Z,10Z,13Z,16Z,19Z)) (SMP0338064)

Organism: Mus musculus
Category: Metabolite Pathway / Metabolic

## Description
Cardiolipin (CL) is an important component of the inner mitochondrial membrane where it constitutes about 20% of the total lipid composition. It is essential for the optimal function of numerous enzymes that are involved in mitochondrial energy metabolism (Wikipedia). Cardiolipin biosynthesis occurs mainly in the mitochondria, but there also exists an alternative synthesis route for CDP-diacylglycerol that takes place in the endoplasmic reticulum. This second route may supplement this pathway. All membrane-localized enzymes are coloured dark green in the image. First, dihydroxyacetone phosphate (or glycerone phosphate) from glycolysis is used by the cytosolic enzyme glycerol-3-phosphate dehydrogenase [NAD(+)] to synthesize sn-glycerol 3-phosphate. Second, the mitochondrial outer membrane enzyme glycerol-3-phosphate acyltransferase esterifies an acyl-group to the sn-1 position of sn-glycerol 3-phosphate to form 1-acyl-sn-glycerol 3-phosphate (lysophosphatidic acid or LPA). Third, the enzyme 1-acyl-sn-glycerol-3-phosphate acyltransferase converts LPA into phosphatidic acid (PA or 1,2-diacyl-sn-glycerol 3-phosphate) by esterifying an acyl-group to the sn-2 position of the glycerol backbone. PA is then transferred to the inner mitochondrial membrane to continue cardiolipin synthesis. Fourth, magnesium-dependent phosphatidate cytidylyltransferase catalyzes the conversion of PA into CDP-diacylglycerol. Fifth, CDP-diacylglycerol--glycerol-3-phosphate 3-phosphatidyltransferase synthesizes phosphatidylglycerophosphate (PGP). Sixth, phosphatidylglycerophosphatase and protein-tyrosine phosphatase dephosphorylates PGP to form phosphatidylglycerol (PG). Last, cardiolipin synthase catalyzes the synthesis of cardiolipin by transferring a phosphatidyl group from a second CDP-diacylglycerol to PG. It requires a divalent metal cation cofactor.

## References
PMID 3027100, PMID 3755721, PMID 3015943, PMID 1721057, PMID 16682971, PMID 16141072